beta-Alanine metabolism in Clostridium acetobutylicum (strain EA 2018)
Subsystem of Path2Models BMID000000142529, a genome-scale metabolic model of Clostridium acetobutylicum (strain EA 2018). It holds 5 reactions and 5 genes.
The model assigns no subsystems; reactions are grouped by the KEGG pathway of their KEGG reaction, so a group may be only a fragment of its pathway. Arrows are two-way because the pipeline did not curate directions.

- H(+) + 5'-S-methyl-5'-thioadenosine + spermine(4+) ⇌ spermidine(3+) + S-adenosylmethioninaminium in the intracellular. S-adenosylmethioninamine:spermidine 3-aminopropyltransferase (EC 2.5.1.16, 2.5.1.22), encoded by CEA_G2612.
- 3-oxopropanoate + L-glutamate ⇌ beta-alanine zwitterion + 2-oxoglutarate in the intracellular. beta-alanine:2-oxoglutarate aminotransferase (EC 2.6.1.19, 2.6.1.55), encoded by CEA_G0378 or CEA_G1443.
- H(+) + diphosphate(3-) + AMP + (R)-pantothenate ⇌ beta-alanine zwitterion + ATP + (R)-pantoate in the intracellular. (R)-Pantoate:beta-alanine ligase (AMP-forming) (EC 6.3.2.1), encoded by CEA_G2922.
- H(+) + L-aspartate(1-) ⇌ CO(2) + beta-alanine zwitterion in the intracellular. L-aspartate 1-carboxy-lyase (beta-alanine-forming) (EC 4.1.1.11, 4.1.1.15), encoded by CEA_G2923.
- 3-oxopropanoate + L-alanine zwitterion ⇌ beta-alanine zwitterion + pyruvate in the intracellular. L-Alanine:3-oxopropanoate aminotransferase (EC 2.6.1.18), encoded by CEA_G0378 or CEA_G1443.

Genes: CEA_G2612, CEA_G0378, CEA_G1443, CEA_G2922, CEA_G2923